AGORA2 Bacillus cereus Q1: Biotin metabolism
Organism: Bacillus cereus Q1
20 reactions and 16 genes.

1. 8-amino-7-oxononanoate synthase (AOXSr), EC 2.3.1.47
   L-alanine + proton + Pimeloyl-CoA <=> 8-Amino-7-oxononanoate + Carbon dioxide + Coenzyme A  (cytosol)

2. adenosylmethionine-8-amino-7-oxononanoate transaminase (AMAOTr), EC 2.6.1.62
   8-Amino-7-oxononanoate + S-Adenosyl-L-methionine <=> S-Adenosyl-4-methylthio-2-oxobutanoate + 7,8-Diaminononanoate  (cytosol)
   Genes: 361100.6.1611.peg or 361100.6.3948.peg

3. dethiobiotin synthase (DBTS), EC 6.3.3.3
   ATP + Carbon dioxide + 7,8-Diaminononanoate => ADP + Dethiobiotin + 3 proton + hydrogenphosphate  (cytosol)
   Genes: 361100.6.3947.peg

4. Biotin synthase (BTS4), EC 2.8.1.6
   S-Adenosyl-L-methionine + Dethiobiotin + Sulfur => Biotin + 5-Deoxyadenosine + proton + L-methionine  (cytosol)
   Genes: 361100.6.3943.peg

5. Biotin-amide amidohydrolase (BAAH)
   Biotin amide + Water <=> Biotin + Ammonium  (cytosol)
   Genes: BCQ_RS02635 or WP_000436684.1 or BCQ_RS11250 or WP_001001583.1 or BCQ_RS01985 or WP_000234087.1

6. Biotin-[Acetyl Coenzyme A-Carboxylase] Ligase (BACCL), EC 6.2.1.11, 6.3.4.10, 6.3.4.11, 6.3.4.15, 6.3.4.9
   ATP + Biotin + proton => Biotinyl-5-AMP + Diphosphate  (cytosol)
   Genes: WP_000486740.1

7. biotin-[acetyl-CoA-carboxylase] ligase, irreversible (BACCLi), EC 6.2.1.11, 6.3.4.9, 6.3.4.10, 6.3.4.11, 6.3.4.15
   Biotinyl-5-AMP + Diphosphate => ATP + Biotin + proton  (cytosol)
   Genes: WP_000486740.1

8. Holocarboxylase Synthestase (Biotin Protein Ligase) (BTNPL)
   Apocarboxylase (Lys residue) + Biotinyl-5-AMP => AMP + Holocarboxylase (biotin covalent bound to Lys residue of apoC) + proton  (cytosol)
   Genes: WP_000486740.1

9. biotin-carboxyl-carrier-protein:carbon-dioxide ligase (ADP-forming) (BTNCLi)
   Holocarboxylase (biotin covalent bound to Lys residue of apoC) + ATP + Bicarbonate => ADP + Carboxybiotin-carboxyl-carrier protein + proton + hydrogenphosphate  (cytosol)
   Genes: (BCQ_RS20125 and unknown gene and BCQ_RS20120 and BCQ_RS08140) or WP_000196806.1

10. Biotinidase (Biotin) (BTND1), EC 3.5.1.12
   Biocytin + Water => Biotin + L-lysine  (cytosol)
   Genes: BCQ_RS02635 or BCQ_RS01985 or WP_001001583.1 or WP_000234087.1 or WP_000436684.1 or BCQ_RS11250

11. Malonyl-CoA methyltransferase BioC (MALCOAMT), EC 2.1.1.197
   S-Adenosyl-L-methionine + Malonyl-CoA => S-Adenosyl-L-homocysteine + Malonyl-CoA methyl ester  (cytosol)

12. Malonyl-CoA condensation catalyzed by FabH (MALCOACD)
   proton + Malonyl-[acyl-carrier protein] + Malonyl-CoA methyl ester => 3-ketoglutaryl-ACP methyl ester + Carbon dioxide + Coenzyme A  (cytosol)

13. 3-ketoacyl-ACP-reductase (FabG) (3OAACPR1)
   3-ketoglutaryl-ACP methyl ester + proton + Nicotinamide adenine dinucleotide phosphate - reduced => 3-hydroxyglutaryl-ACP methyl ester + Nicotinamide adenine dinucleotide phosphate  (cytosol)

14. 3-hydroxyacyl-ACP-dehydratase (FabZ) (3HACPR1)
   3-hydroxyglutaryl-ACP methyl ester => Enoylglutaryl-ACP methyl ester + Water  (cytosol)

15. Enoyl-ACP-reductase (FabI) (EACPR1)
   Enoylglutaryl-ACP methyl ester + proton + Nicotinamide adenine dinucleotide phosphate - reduced => Glutaryl-ACP methyl ester + Nicotinamide adenine dinucleotide phosphate  (cytosol)

16. Glutaryl-ACP condensation catalyzed by FabB or FabF (GACPCD)
   Glutaryl-ACP methyl ester + proton + Malonyl-[acyl-carrier protein] => 3-ketopimeloyl-ACP methyl ester + acyl carrier protein + Carbon dioxide  (cytosol)

17. 3-ketoacyl-ACP-reductase (FabG) (3OAACPR2)
   3-ketopimeloyl-ACP methyl ester + proton + Nicotinamide adenine dinucleotide phosphate - reduced => 3-hydroxypimeloyl-ACP methyl ester + Nicotinamide adenine dinucleotide phosphate  (cytosol)

18. 3-hydroxyacyl-ACP-dehydratase (FabZ) (3HACPR2)
   3-hydroxypimeloyl-ACP methyl ester => Enoylpimeloyl-ACP methyl ester + Water  (cytosol)

19. Enoyl-ACP-reductase (FabI) (EACPR2)
   Enoylpimeloyl-ACP methyl ester + proton + Nicotinamide adenine dinucleotide phosphate - reduced => Nicotinamide adenine dinucleotide phosphate + Pimeloyl-ACP methyl ester  (cytosol)

20. Cleavage of ester from pimeloyl-ACP methyl ester (BioH) (PMACPME), EC 3.1.1.85
   Water + Pimeloyl-ACP methyl ester => proton + methanol + Pimeloyl-ACP  (cytosol)
   Genes: 361100.6.3945_4.peg